A KEGG organism pathway
Organism: Thauera chlorobenzoica (Prokaryotes > Bacteria > Betaproteobacteria > Thauera)
Derived from the reference map by orthology, which does not show that the pathway is active here.

Reaction sequence 1:
1. Acetyl-CoA + Oxaloacetate <=> Citrate. Citrate + CoA <=> Acetyl-CoA + H2O + Oxaloacetate (R00351, EC 2.3.3.1). Catalysed by citrate synthase: Tchl_2322.
2. Citrate => Isocitrate. Citrate <=> cis-Aconitate + H2O (R01325, EC 4.2.1.3). Catalysed by aconitate hydratase: Tchl_2294; aconitate hydratase 2 / 2-methylisocitrate dehydratase: Tchl_2295. Then: Isocitrate <=> cis-Aconitate + H2O (R01900, EC 4.2.1.3). Catalysed by aconitate hydratase: Tchl_2294; aconitate hydratase 2 / 2-methylisocitrate dehydratase: Tchl_2295. Alternatively: Citrate <=> Isocitrate (R01324, EC 4.2.1.3). Catalysed by aconitate hydratase: Tchl_2294; aconitate hydratase 2 / 2-methylisocitrate dehydratase: Tchl_2295.
3. Isocitrate => 2-Oxoglutarate. Isocitrate + NADP+ <=> Oxalosuccinate + NADPH + H+ (R01899, EC 1.1.1.42). Catalysed by isocitrate dehydrogenase: Tchl_3237, Tchl_3238. Then: Oxalosuccinate <=> 2-Oxoglutarate + CO2 (R00268, EC 1.1.1.42). Catalysed by isocitrate dehydrogenase: Tchl_3237, Tchl_3238. Alternatively: Isocitrate + NADP+ <=> 2-Oxoglutarate + CO2 + NADPH + H+ (R00267, EC 1.1.1.42). Catalysed by isocitrate dehydrogenase: Tchl_3237, Tchl_3238.
4. 2-Oxoglutarate + Enzyme N6-(lipoyl)lysine => [Dihydrolipoyllysine-residue succinyltransferase] S-succinyldihydrolipoyllysine. 2-Oxoglutarate + Thiamin diphosphate <=> 3-Carboxy-1-hydroxypropyl-ThPP + CO2 (R00621, EC 1.2.4.2). Catalysed by 2-oxoglutarate dehydrogenase E1 component: Tchl_2323. Then: 3-Carboxy-1-hydroxypropyl-ThPP + Enzyme N6-(lipoyl)lysine <=> [Dihydrolipoyllysine-residue succinyltransferase] S-succinyldihydrolipoyllysine + Thiamin diphosphate (R03316, EC 1.2.4.2). Catalysed by 2-oxoglutarate dehydrogenase E1 component: Tchl_2323. Alternatively: 2-Oxoglutarate + Enzyme N6-(lipoyl)lysine <=> [Dihydrolipoyllysine-residue succinyltransferase] S-succinyldihydrolipoyllysine + CO2 (R01700, EC 1.2.4.2). Catalysed by 2-oxoglutarate dehydrogenase E1 component: Tchl_2323.
5. [Dihydrolipoyllysine-residue succinyltransferase] S-succinyldihydrolipoyllysine => Succinyl-CoA + Enzyme N6-(dihydrolipoyl)lysine. Succinyl-CoA + Enzyme N6-(dihydrolipoyl)lysine <=> CoA + [Dihydrolipoyllysine-residue succinyltransferase] S-succinyldihydrolipoyllysine (R02570, EC 2.3.1.61). Catalysed by 2-oxoglutarate dehydrogenase E2 component (dihydrolipoamide succinyltransferase): Tchl_2324.
6. Enzyme N6-(dihydrolipoyl)lysine => Enzyme N6-(lipoyl)lysine. Enzyme N6-(dihydrolipoyl)lysine + NAD+ <=> Enzyme N6-(lipoyl)lysine + NADH + H+ (R07618, EC 1.8.1.4). Catalysed by dihydrolipoyl dehydrogenase: Tchl_1475, Tchl_2325, Tchl_3130.
- Alternative to steps 4-5: 2-Oxoglutarate <=> Succinyl-CoA. 2 Reduced ferredoxin + Succinyl-CoA + CO2 + 2 H+ <=> 2 Oxidized ferredoxin + 2-Oxoglutarate + CoA (R01197, EC 1.2.7.11, 1.2.7.3). Catalysed by 2-oxoglutarate/2-oxoacid ferredoxin oxidoreductase subunit alpha: Tchl_2143; 2-oxoglutarate/2-oxoacid ferredoxin oxidoreductase subunit beta: Tchl_2142.
7. Succinyl-CoA <=> Succinate. ATP + Succinate + CoA <=> ADP + Orthophosphate + Succinyl-CoA (R00405, EC 6.2.1.5). Catalysed by succinyl-CoA synthetase alpha subunit: Tchl_0649; succinyl-CoA synthetase beta subunit: Tchl_0648.
8. Succinate <=> Fumarate. Quinone + Succinate <=> Hydroquinone + Fumarate (R02164, EC 1.3.5.1). Catalysed by succinate dehydrogenase flavoprotein subunit: Tchl_2319; succinate dehydrogenase iron-sulfur subunit: Tchl_2320; succinate dehydrogenase cytochrome b subunit: Tchl_2317; succinate dehydrogenase membrane anchor subunit: Tchl_2318.
9. Fumarate <=> (S)-Malate. (S)-Malate <=> Fumarate + H2O (R01082, EC 4.2.1.2). Catalysed by fumarate hydratase, class I: Tchl_2540; fumarate hydratase, class II: Tchl_0041.
10. (S)-Malate <=> Oxaloacetate. (S)-Malate + NAD+ <=> Oxaloacetate + NADH + H+ (R00342, EC 1.1.1.37). Catalysed by malate dehydrogenase: Tchl_2315.

Reaction sequence 2:
1. Glycerone phosphate <=> D-Glyceraldehyde 3-phosphate. D-Glyceraldehyde 3-phosphate <=> Glycerone phosphate (R01015, EC 5.3.1.1). Catalysed by triosephosphate isomerase (TIM): Tchl_2934.
2. D-Glyceraldehyde 3-phosphate <=> 3-Phospho-D-glyceroyl phosphate. D-Glyceraldehyde 3-phosphate + Orthophosphate + NAD+ <=> 3-Phospho-D-glyceroyl phosphate + NADH + H+ (R01061, EC 1.2.1.12). Catalysed by glyceraldehyde 3-phosphate dehydrogenase (phosphorylating): Tchl_3345.
3. 3-Phospho-D-glyceroyl phosphate <=> 3-Phospho-D-glycerate. ATP + 3-Phospho-D-glycerate <=> ADP + 3-Phospho-D-glyceroyl phosphate (R01512, EC 2.7.2.3). Catalysed by phosphoglycerate kinase: Tchl_3346.
4. 3-Phospho-D-glycerate <=> 2-Phospho-D-glycerate. 2-Phospho-D-glycerate <=> 3-Phospho-D-glycerate (R01518, EC 5.4.2.11, 5.4.2.12). Catalysed by 2,3-bisphosphoglycerate-independent phosphoglycerate mutase: Tchl_0028; 2,3-bisphosphoglycerate-dependent phosphoglycerate mutase: Tchl_3305.
5. 2-Phospho-D-glycerate <=> Phosphoenolpyruvate. 2-Phospho-D-glycerate <=> Phosphoenolpyruvate + H2O (R00658, EC 4.2.1.11). Catalysed by enolase 1/2/3: Tchl_2169.
6. Phosphoenolpyruvate => Pyruvate. ATP + Pyruvate <=> ADP + Phosphoenolpyruvate (R00200, EC 2.7.1.40). Catalysed by pyruvate kinase: Tchl_3347.

Reaction sequence 3:
1. D-Fructose 6-phosphate + D-Glyceraldehyde 3-phosphate <=> D-Erythrose 4-phosphate + D-Xylulose 5-phosphate (R01067, EC 2.2.1.1). Catalysed by transketolase: Tchl_3344.
2. D-Erythrose 4-phosphate + D-Fructose 6-phosphate <=> Sedoheptulose 7-phosphate + D-Glyceraldehyde 3-phosphate. Sedoheptulose 7-phosphate + D-Glyceraldehyde 3-phosphate <=> D-Erythrose 4-phosphate + D-Fructose 6-phosphate (R08575, EC 2.2.1.2). Catalysed by transaldolase: Tchl_3159.
3. Sedoheptulose 7-phosphate + D-Glyceraldehyde 3-phosphate <=> D-Ribose 5-phosphate + D-Xylulose 5-phosphate (R01641, EC 2.2.1.1). Catalysed by transketolase: Tchl_3344.
4. D-Xylulose 5-phosphate <=> D-Ribulose 5-phosphate. D-Ribulose 5-phosphate <=> D-Xylulose 5-phosphate (R01529, EC 5.1.3.1). Catalysed by ribulose-phosphate 3-epimerase: Tchl_0653.
5. D-Ribulose 5-phosphate <=> D-Ribose 5-phosphate. D-Ribose 5-phosphate <=> D-Ribulose 5-phosphate (R01056, EC 5.3.1.6). Catalysed by ribose 5-phosphate isomerase A: Tchl_3331.

Reaction sequence 4:
1. Acetyl-CoA + Oxaloacetate <=> Citrate. Reaction R00351 (Tchl_2322), as in step 1 of reaction sequence 1.
2. Citrate => cis-Aconitate. Reaction R01325 (Tchl_2294, Tchl_2295), as in step 2 of reaction sequence 1.
3. cis-Aconitate => Isocitrate. Reaction R01900 (Tchl_2294, Tchl_2295), as in step 2 of reaction sequence 1.
4. Isocitrate => Glyoxylate. Isocitrate <=> Succinate + Glyoxylate (R00479, EC 4.1.3.1). Catalysed by isocitrate/methylisocitrate lyase: Tchl_3250.
5. Acetyl-CoA + Glyoxylate <=> (S)-Malate. (S)-Malate + CoA <=> Acetyl-CoA + H2O + Glyoxylate (R00472, EC 2.3.3.9). Catalysed by malate synthase: Tchl_3396.
6. (S)-Malate <=> Oxaloacetate. Reaction R00342 (Tchl_2315), as in step 10 of reaction sequence 1.

Reaction sequence 5:
1. Glycine + Lipoylprotein <=> [Protein]-S8-aminomethyldihydrolipoyllysine + CO2 (R03425, EC 1.4.4.2). Catalysed by glycine cleavage system P protein (glycine dehydrogenase): Tchl_3046, Tchl_3145.
2. [Protein]-S8-aminomethyldihydrolipoyllysine + Tetrahydrofolate <=> Dihydrolipoylprotein + 5,10-Methylenetetrahydrofolate + Ammonia (R04125, EC 2.1.2.10). Catalysed by glycine cleavage system T protein (aminomethyltransferase): Tchl_3048.
3. Dihydrolipoylprotein => Lipoylprotein. Dihydrolipoylprotein + NAD+ <=> Lipoylprotein + NADH + H+ (R03815, EC 1.8.1.4). Catalysed by dihydrolipoyl dehydrogenase: Tchl_1475, Tchl_2325, Tchl_3130.
4. From the substrate of step 2: Glycine + Tetrahydrofolate => Ammonia + 5,10-Methylenetetrahydrofolate. Glycine + Tetrahydrofolate + NAD+ <=> 5,10-Methylenetetrahydrofolate + Ammonia + CO2 + NADH + H+ (R01221, EC 1.4.1.27). Catalysed by glycine cleavage system P protein (glycine dehydrogenase): Tchl_3046, Tchl_3145; dihydrolipoyl dehydrogenase: Tchl_1475, Tchl_2325, Tchl_3130; glycine cleavage system T protein (aminomethyltransferase): Tchl_3048; glycine cleavage system H protein: Tchl_3045, Tchl_3144.

Reaction sequence 6:
1. L-Serine => O-Acetyl-L-serine. L-Serine + Acetyl-CoA <=> O-Acetyl-L-serine + CoA (R00586, EC 2.3.1.30). Catalysed by serine O-acetyltransferase: Tchl_2796.
2. O-Acetyl-L-serine + Hydrogen sulfide => L-Cysteine. O-Acetyl-L-serine + Hydrogen sulfide <=> L-Cysteine + Acetate (R00897, EC 2.5.1.47). Catalysed by cysteine synthase: Tchl_1337.

Reaction sequence 7:
1. Acetyl-CoA <=> Acetyl phosphate. Acetyl-CoA + Orthophosphate <=> CoA + Acetyl phosphate (R00230, EC 2.3.1.8). Catalysed by phosphate acetyltransferase: Tchl_0766.
2. Acetyl phosphate <=> Acetate. ATP + Acetate <=> ADP + Acetyl phosphate (R00315, EC 2.7.2.1). Catalysed by acetate kinase: Tchl_0765.

Reaction sequence 8 (genes listed for only part of it):
1. CO2 + D-Ribulose 1,5-bisphosphate => 3-Phospho-D-glycerate. Reaction R00024. No gene is listed for this step.
2. 3-Phospho-D-glycerate <=> 3-Phospho-D-glyceroyl phosphate. Reaction R01512 (Tchl_3346), as in step 3 of reaction sequence 2.
3. 3-Phospho-D-glyceroyl phosphate <=> D-Glyceraldehyde 3-phosphate. Reaction R01061 (Tchl_3345), as in step 2 of reaction sequence 2.
4. D-Glyceraldehyde 3-phosphate <=> Glycerone phosphate. Reaction R01015 (Tchl_2934), as in step 1 of reaction sequence 2.
5. D-Glyceraldehyde 3-phosphate + Glycerone phosphate <=> D-Fructose 1,6-bisphosphate. D-Fructose 1,6-bisphosphate <=> Glycerone phosphate + D-Glyceraldehyde 3-phosphate (R01068, EC 4.1.2.13). Catalysed by fructose-bisphosphate aldolase, class II: Tchl_3348.
6. D-Fructose 1,6-bisphosphate => D-Fructose 6-phosphate. D-Fructose 1,6-bisphosphate + H2O <=> D-Fructose 6-phosphate + Orthophosphate (R00762, EC 3.1.3.11). Catalysed by fructose-1,6-bisphosphatase I: Tchl_0999.
7. D-Fructose 6-phosphate + D-Glyceraldehyde 3-phosphate <=> D-Erythrose 4-phosphate + D-Xylulose 5-phosphate. Reaction R01067 (Tchl_3344), as in step 1 of reaction sequence 3.
8. D-Erythrose 4-phosphate + Glycerone phosphate => Sedoheptulose 1,7-bisphosphate. Sedoheptulose 1,7-bisphosphate <=> Glycerone phosphate + D-Erythrose 4-phosphate (R01829, EC 4.1.2.13). Catalysed by fructose-bisphosphate aldolase, class II: Tchl_3348.
9. From the product of step 7: D-Erythrose 4-phosphate + D-Fructose 6-phosphate <=> Sedoheptulose 7-phosphate + D-Glyceraldehyde 3-phosphate. Reaction R08575 (Tchl_3159), as in step 2 of reaction sequence 3.
10. From the product of step 8: Sedoheptulose 1,7-bisphosphate => Sedoheptulose 7-phosphate. Reaction R01845. No gene is listed for this step.
11. Sedoheptulose 7-phosphate + D-Glyceraldehyde 3-phosphate <=> D-Ribose 5-phosphate + D-Xylulose 5-phosphate. Reaction R01641 (Tchl_3344), as in step 3 of reaction sequence 3.
12. D-Ribose 5-phosphate <=> D-Ribulose 5-phosphate. Reaction R01056 (Tchl_3331), as in step 5 of reaction sequence 3.
13. From the product of step 11: D-Xylulose 5-phosphate <=> D-Ribulose 5-phosphate. Reaction R01529 (Tchl_0653), as in step 4 of reaction sequence 3.
14. D-Ribulose 5-phosphate => D-Ribulose 1,5-bisphosphate. ATP + D-Ribulose 5-phosphate <=> ADP + D-Ribulose 1,5-bisphosphate (R01523, EC 2.7.1.19). Catalysed by phosphoribulokinase: Tchl_3338.

Reaction sequence 9 (genes listed for only part of it):
1. Acetyl-CoA <=> Pyruvate. 2 Reduced ferredoxin + Acetyl-CoA + CO2 + 2 H+ <=> 2 Oxidized ferredoxin + Pyruvate + CoA (R01196, EC 1.2.7.11). Catalysed by 2-oxoglutarate/2-oxoacid ferredoxin oxidoreductase subunit alpha: Tchl_2143; 2-oxoglutarate/2-oxoacid ferredoxin oxidoreductase subunit beta: Tchl_2142.
2. Pyruvate => Phosphoenolpyruvate. ATP + Pyruvate + H2O <=> AMP + Phosphoenolpyruvate + Orthophosphate (R00199, EC 2.7.9.2). Catalysed by pyruvate, water dikinase: Tchl_2538.
3. Phosphoenolpyruvate => Oxaloacetate. Orthophosphate + Oxaloacetate <=> H2O + Phosphoenolpyruvate + CO2 (R00345, EC 4.1.1.31). Catalysed by phosphoenolpyruvate carboxylase: Tchl_1828.
4. Oxaloacetate <=> (S)-Malate. Reaction R00342 (Tchl_2315), as in step 10 of reaction sequence 1.
5. (S)-Malate <=> Fumarate. Reaction R01082 (Tchl_2540, Tchl_0041), as in step 9 of reaction sequence 1.
6. Fumarate <=> Succinate. Reaction R02164 (Tchl_2319, Tchl_2320, Tchl_2317, Tchl_2318), as in step 8 of reaction sequence 1.
7. Succinate <=> Succinyl-CoA. Reaction R00405 (Tchl_0649, Tchl_0648), as in step 7 of reaction sequence 1.
8. Succinyl-CoA => Succinate semialdehyde. Reaction R09280. No gene is listed for this step.
9. Succinate semialdehyde <=> 4-Hydroxybutanoic acid. Reaction R09281. No gene is listed for this step.
10. 4-Hydroxybutanoic acid => 4-Hydroxybutyryl-CoA. Reaction R09279. No gene is listed for this step.
11. 4-Hydroxybutyryl-CoA <=> Crotonoyl-CoA. Reaction R10782. No gene is listed for this step.
12. Crotonoyl-CoA <=> (S)-3-Hydroxybutanoyl-CoA. (S)-3-Hydroxybutanoyl-CoA <=> Crotonoyl-CoA + H2O (R03026, EC 4.2.1.17). Catalysed by enoyl-CoA hydratase / 3-hydroxyacyl-CoA dehydrogenase: Tchl_1889.
13. (S)-3-Hydroxybutanoyl-CoA <=> Acetoacetyl-CoA. (S)-3-Hydroxybutanoyl-CoA + NAD+ <=> Acetoacetyl-CoA + NADH + H+ (R01975, EC 1.1.1.35). Catalysed by 3-hydroxyacyl-CoA dehydrogenase: Tchl_0710; enoyl-CoA hydratase / 3-hydroxyacyl-CoA dehydrogenase: Tchl_1889.
14. Acetoacetyl-CoA <=> Acetyl-CoA. 2 Acetyl-CoA <=> CoA + Acetoacetyl-CoA (R00238, EC 2.3.1.9). Catalysed by acetyl-CoA C-acetyltransferase: Tchl_1083, Tchl_1880, Tchl_2534, Tchl_3421.

Reaction sequence 10 (genes listed for only part of it):
1. alpha-D-Glucose => alpha-D-Glucose 6-phosphate. Reaction R01786 or R02189 or R09085. No gene is listed for this step.
2. alpha-D-Glucose 6-phosphate <=> D-Fructose 6-phosphate (R13199, EC 5.3.1.9). Catalysed by glucose-6-phosphate isomerase: Tchl_2419.
3. D-Fructose 6-phosphate => D-Fructose 1,6-bisphosphate. ATP + D-Fructose 6-phosphate <=> ADP + D-Fructose 1,6-bisphosphate (R00756, EC 2.7.1.11). Catalysed by ATP-dependent phosphofructokinase / diphosphate-dependent phosphofructokinase: Tchl_3149.
4. D-Fructose 1,6-bisphosphate <=> Glycerone phosphate + D-Glyceraldehyde 3-phosphate. Reaction R01068 (Tchl_3348), as in step 5 of reaction sequence 8.
5. Glycerone phosphate <=> D-Glyceraldehyde 3-phosphate. Reaction R01015 (Tchl_2934), as in step 1 of reaction sequence 2.
6. D-Glyceraldehyde 3-phosphate <=> 3-Phospho-D-glyceroyl phosphate. Reaction R01061 (Tchl_3345), as in step 2 of reaction sequence 2.
7. 3-Phospho-D-glyceroyl phosphate <=> 3-Phospho-D-glycerate. Reaction R01512 (Tchl_3346), as in step 3 of reaction sequence 2.
8. 3-Phospho-D-glycerate <=> 2-Phospho-D-glycerate. Reaction R01518 (Tchl_0028, Tchl_3305), as in step 4 of reaction sequence 2.
9. 2-Phospho-D-glycerate <=> Phosphoenolpyruvate. Reaction R00658 (Tchl_2169), as in step 5 of reaction sequence 2.
10. Phosphoenolpyruvate => Pyruvate. Reaction R00200 (Tchl_3347), as in step 6 of reaction sequence 2.

Reaction sequence 11 (genes listed for only part of it):
1. 3-Phospho-D-glycerate => 3-Phosphonooxypyruvate. Reaction R01513. No gene is listed for this step.
2. 3-Phosphonooxypyruvate => O-Phospho-L-serine. O-Phospho-L-serine + 2-Oxoglutarate <=> 3-Phosphonooxypyruvate + L-Glutamate (R04173, EC 2.6.1.52). Catalysed by phosphoserine aminotransferase: Tchl_2048.
3. O-Phospho-L-serine => L-Serine. O-Phospho-L-serine + H2O <=> L-Serine + Orthophosphate (R00582, EC 3.1.3.3). Catalysed by phosphoserine phosphatase: Tchl_2646; phosphoserine / homoserine phosphotransferase: Tchl_1364.

Reaction sequence 12 (genes listed for only part of it):
1. Propanoyl-CoA => (S)-Methylmalonyl-CoA. ATP + Propanoyl-CoA + HCO3- <=> ADP + Orthophosphate + (S)-Methylmalonyl-CoA (R01859, EC 6.4.1.3). Catalysed by propionyl-CoA carboxylase alpha subunit: Tchl_1704; propionyl-CoA carboxylase beta subunit: Tchl_1702.
2. (S)-Methylmalonyl-CoA => (R)-Methylmalonyl-CoA. Reaction R02765. No gene is listed for this step.
3. (R)-Methylmalonyl-CoA <=> Succinyl-CoA (R00833, EC 5.4.99.2). Catalysed by methylmalonyl-CoA mutase: Tchl_1700; methylmalonyl-CoA mutase, N-terminal domain: Tchl_1905; methylmalonyl-CoA mutase, C-terminal domain: Tchl_1906.

Further reactions:
- Acetyl-CoA => Malonyl-CoA. ATP + Acetyl-CoA + HCO3- <=> ADP + Orthophosphate + Malonyl-CoA (R00742, EC 6.4.1.2). Catalysed by acetyl-CoA carboxylase, biotin carboxylase subunit: Tchl_0848, Tchl_1583; acetyl-CoA carboxylase carboxyl transferase subunit alpha: Tchl_0942; acetyl-CoA carboxylase carboxyl transferase subunit beta: Tchl_3354; acetyl-CoA carboxylase biotin carboxyl carrier protein: Tchl_0849, Tchl_1584.
- Acetoacetyl-CoA <=> (R)-3-Hydroxybutanoyl-CoA. (R)-3-Hydroxybutanoyl-CoA + NADP+ <=> Acetoacetyl-CoA + NADPH + H+ (R01977, EC 1.1.1.36). Catalysed by acetoacetyl-CoA reductase: Tchl_3388, Tchl_3389.
- (R)-3-Hydroxybutanoyl-CoA <=> Crotonoyl-CoA. (R)-3-Hydroxybutanoyl-CoA <=> Crotonoyl-CoA + H2O (R03027, EC 4.2.1.55). Catalysed by 3-hydroxybutyryl-CoA dehydratase: Tchl_0770.
- Glycine => L-Serine. 5,10-Methylenetetrahydrofolate + Glycine + H2O <=> Tetrahydrofolate + L-Serine (R00945, EC 2.1.2.1). Catalysed by glycine hydroxymethyltransferase: Tchl_3309.
- Acetate => Acetyl-CoA. ATP + Acetate + CoA <=> AMP + Diphosphate + Acetyl-CoA (R00235, EC 6.2.1.1). Catalysed by acetyl-CoA synthetase: Tchl_1007, Tchl_2541.
- 10-Formyltetrahydrofolate => 5,10-Methenyltetrahydrofolate. 5,10-Methenyltetrahydrofolate + H2O <=> 10-Formyltetrahydrofolate + H+ (R01655, EC 3.5.4.9). Catalysed by methylenetetrahydrofolate dehydrogenase (NADP+) / methenyltetrahydrofolate cyclohydrolase: Tchl_3123.
- 5,10-Methenyltetrahydrofolate => 5,10-Methylenetetrahydrofolate. 5,10-Methylenetetrahydrofolate + NADP+ <=> 5,10-Methenyltetrahydrofolate + NADPH (R01220, EC 1.5.1.5). Catalysed by methylenetetrahydrofolate dehydrogenase (NADP+) / methenyltetrahydrofolate cyclohydrolase: Tchl_3123.
- 5,10-Methylenetetrahydrofolate => 5-Methyltetrahydrofolate. 5-Methyltetrahydrofolate + NAD+ <=> 5,10-Methylenetetrahydrofolate + NADH + H+ (R07168, EC 1.5.1.54). Catalysed by methylenetetrahydrofolate reductase (NADH): Tchl_0459, Tchl_2703.
- (S)-Malate <=> Pyruvate + CO2. (S)-Malate + NADP+ <=> Pyruvate + CO2 + NADPH + H+ (R00216, EC 1.1.1.40). Catalysed by malate dehydrogenase (oxaloacetate-decarboxylating)(NADP+): Tchl_0793, Tchl_2018.
- D-Ribose 5-phosphate <=> 5-Phospho-alpha-D-ribose 1-diphosphate. ATP + D-Ribose 5-phosphate <=> AMP + 5-Phospho-alpha-D-ribose 1-diphosphate (R01049, EC 2.7.6.1). Catalysed by ribose-phosphate pyrophosphokinase: Tchl_0572, Tchl_0690, Tchl_1423.
- 2-Oxoglutarate <=> L-Glutamate. L-Glutamate + NADP+ + H2O <=> 2-Oxoglutarate + Ammonia + NADPH + H+ (R00248, EC 1.4.1.3). Catalysed by glutamate dehydrogenase (NAD(P)+): Tchl_2252.
- (Z)-But-2-ene-1,2,3-tricarboxylate <=> (2S,3R)-3-Hydroxybutane-1,2,3-tricarboxylate. (2S,3R)-3-Hydroxybutane-1,2,3-tricarboxylate <=> (Z)-But-2-ene-1,2,3-tricarboxylate + H2O (R04425, EC 4.2.1.99). Catalysed by aconitate hydratase 2 / 2-methylisocitrate dehydratase: Tchl_2295; aconitate hydratase A / 2-methylisocitrate dehydratase: Tchl_2294.
- D-Glyceraldehyde => D-Glycerate. D-Glyceraldehyde + H2O + Oxidized ferredoxin <=> D-Glycerate + H+ + Reduced ferredoxin (R08571, EC 1.2.7.5). Catalysed by aldehyde:ferredoxin oxidoreductase: Tchl_1915, Tchl_2117.
- Pyruvate => Acetyl-CoA. Pyruvate + CoA + NAD+ <=> Acetyl-CoA + CO2 + NADH + H+ (R00209, EC 1.2.1.104). Catalysed by pyruvate dehydrogenase E1 component subunit alpha: Tchl_1008; pyruvate dehydrogenase E1 component subunit beta: Tchl_1009; pyruvate dehydrogenase E1 component: Tchl_3128; dihydrolipoyl dehydrogenase: Tchl_1475, Tchl_2325, Tchl_3130; pyruvate dehydrogenase E2 component (dihydrolipoyllysine-residue acetyltransferase): Tchl_1010, Tchl_1481, Tchl_3129.
- (S)-3-Hydroxybutanoyl-CoA <=> Acetoacetyl-CoA. (S)-3-Hydroxybutanoyl-CoA + NADP+ <=> Acetoacetyl-CoA + NADPH + H+ (R01976, EC 1.1.1.157). Catalysed by 3-hydroxybutyryl-CoA dehydrogenase: Tchl_3376, Tchl_3399, Tchl_3419.
- 2-Oxoglutarate => Succinyl-CoA. 2-Oxoglutarate + CoA + NAD+ <=> Succinyl-CoA + CO2 + NADH + H+ (R08549, EC 1.2.1.105). Catalysed by 2-oxoglutarate dehydrogenase E1 component: Tchl_2323; dihydrolipoyl dehydrogenase: Tchl_1475, Tchl_2325, Tchl_3130; 2-oxoglutarate dehydrogenase E2 component (dihydrolipoamide succinyltransferase): Tchl_2324.
- alpha-D-Glucose 6-phosphate <=> beta-D-Fructose 6-phosphate (R02740, EC 5.3.1.9). Catalysed by glucose-6-phosphate isomerase: Tchl_2419.
- L-Serine => Ammonia + Pyruvate. L-Serine <=> Pyruvate + Ammonia (R00220, EC 4.3.1.17, 4.3.1.19). Catalysed by L-serine dehydratase: Tchl_2264; threonine dehydratase: Tchl_1527.
- Formate => CO2. Formate + NAD+ <=> H+ + CO2 + NADH (R00519, EC 1.17.1.9). Catalysed by formate dehydrogenase major subunit: Tchl_0487, Tchl_3397; formate dehydrogenase iron-sulfur subunit: Tchl_0488; formate dehydrogenase subunit gamma: Tchl_0490; formate dehydrogenase beta subunit: Tchl_3398.
- Formaldehyde => Formate. S-(Hydroxymethyl)glutathione + NAD+ <=> S-Formylglutathione + NADH + H+ (R06983, EC 1.1.1.284). Catalysed by S-(hydroxymethyl)glutathione dehydrogenase / alcohol dehydrogenase: Tchl_0785.

The pathway described above: Carbon metabolism - Thauera chlorobenzoica
KEGG pathway tcl01200
Class: Pathway map

Modules complete in this genome:
- Cysteine biosynthesis, serine => cysteine (M00021)
- Citrate cycle, first carbon oxidation, oxaloacetate => 2-oxoglutarate (M00010)
- Citrate cycle, second carbon oxidation, 2-oxoglutarate => oxaloacetate (M00011)
- Glyoxylate cycle (M00012)
- Glycolysis, core module involving three-carbon compounds (M00002)
- PRPP biosynthesis, ribose-5P => PRPP (M00005)
- Pentose phosphate pathway, non-oxidative phase, fructose-6P => ribose-5P (M00007)
- Citrate cycle (TCA cycle, Krebs cycle) (M00009)
- Glycine cleavage system (M00621)
- Phosphate acetyltransferase-acetate kinase pathway, acetyl-CoA => acetate (M00579)
- CAM (Crassulacean acid metabolism), dark (M00168)
- Pyruvate oxidation, pyruvate => acetyl-CoA (M00307)
